EMBL GEMs Mycobacterium rhodesiae JS60: Fatty Acid Metabolism
Organism: Mycobacterium rhodesiae JS60
10 reactions and 8 genes.
The model file names no subsystems; reactions are grouped by the subsystem or pathway that their identifiers have in BiGG, VMH, KEGG or MetaCyc, so a group may be only a fragment of its pathway.

reaction | equation | compartment | EC | gene rule | PMID
Palmitoyl CoA desaturase  n C160CoA   n C161CoA | H+ + NADPH + O2 + Palmitoyl-CoA (n-C16:0CoA) → 2 H2O + Hexadecenoyl-CoA (n-C16:1CoA) + NADP+ | cytosol | 1.14.19.1 | WP_005140534.1 | -
Stearoyl CoA desaturase  n C180CoA   n C181CoA | H+ + NADPH + O2 + Stearoyl-CoA (n-C18:0CoA) → 2 H2O + NADP+ + Octadecenoyl-CoA (n-C18:1CoA) | cytosol | 1.14.19.1 | WP_005139237.1 or WP_005144147.1 | -
Fatty acid oxidation (tetradecanoate) | ATP + 7 CoA + 6 FAD + 6 H2O + 6 NAD+ + Tetradecanoate (n-C14:0) → 7 Acetyl-CoA + AMP + 6 FADH2 + 6 H+ + 6 NADH + Diphosphate | cytosol | - | WP_005139455.1 and WP_005139456.1 and WP_005149258.1 and WP_036422044.1 | -
FAO10 | ATP + 9 CoA + 7 FAD + 8 H2O + 8 NAD+ + Octadecenoate (n-C18:1) → 9 Acetyl-CoA + AMP + 7 FADH2 + 8 H+ + 8 NADH + Diphosphate | cytosol | - | WP_005139455.1 and WP_005139456.1 and WP_005149258.1 and WP_036422044.1 | -
FAO11 | ATP + 8 CoA + 6 FAD + 7 H2O + Hexadecenoate (n-C16:1) + 7 NAD+ → 8 Acetyl-CoA + AMP + 6 FADH2 + 7 H+ + 7 NADH + Diphosphate | cytosol | - | WP_005139455.1 and WP_005139456.1 and WP_005149258.1 and WP_036422044.1 | -
Fatty acid oxidation (n-C16:0) | ATP + 8 CoA + 7 FAD + 7 H2O + Hexadecanoate (n-C16:0) + 7 NAD+ → 8 Acetyl-CoA + AMP + 7 FADH2 + 7 H+ + 7 NADH + Diphosphate | cytosol | - | WP_005139455.1 and WP_005139456.1 and WP_005149258.1 and WP_036422044.1 | -
Fatty acid oxidation (octadecanoate) | ATP + 9 CoA + 8 FAD + 8 H2O + 8 NAD+ + Octadecanoate (n-C18:0) → 9 Acetyl-CoA + AMP + 8 FADH2 + 8 H+ + 8 NADH + Diphosphate | cytosol | - | WP_005139455.1 and WP_005139456.1 and WP_005149258.1 and WP_036422044.1 | -
FAS200 | 3 H+ + Malonyl-CoA + 2 NADPH + Octadecanoate (n-C18:0) → CO2 + CoA + H2O + 2 NADP+ + Arachidic acid | cytosol | - | - | -
Malonyl-CoA Decarboxylase cytoplasmic | H+ + Malonyl-CoA → Acetyl-CoA + CO2 | cytosol | 4.1.1.9 | WP_005142959.1 | -
PLCD | H2O + Phosphatidyl 1D myo inositol → 1,2-Diacyl-sn-glycerol (dihexadecanoyl, n-C16:0) + H+ + 1D-myo-Inositol 1-phosphate | cytosol | - | - | -